1735.0 (lanl/friendlyNets), a genome-scale metabolic model of Holdemanella biformis: subsystems with one or two reactions
The model file names no subsystems; reactions are grouped by the subsystem or pathway that their identifiers have in BiGG, VMH, KEGG or MetaCyc, so a group may be only a fragment of its pathway.

- NADP + (S)-3-Hydroxybutyryl-CoA <=> NADPH + Acetoacetyl-CoA + H+ in the cytosol. (S)-3-Hydroxybutanoyl-CoA:NADP+ oxidoreductase (EC 1.1.1.157), encoded by WP_003865005.1.
Subsystem: Benzoate degradation

- L-Lysine + H+ => Cadaverine + CO2 in the cytosol. L-lysine carboxy-lyase (cadaverine-forming) (EC 4.1.1.18), encoded by WP_270464840.1.
- 2-Oxo-6-aminocaproate => delta1-Piperideine-2-carboxylate + H2O + H+ in the cytosol. 6-Amino-2-oxohexanoate cyclation, no gene assigned.
Subsystem: Lysine degradation

- S-Ribosylhomocysteine => Homocysteine + 4-5-dihydroxy-2-3-pentanedione in the cytosol. S-ribosylhomocysteine lyase (EC 4.4.1.21), encoded by WP_118357512.1.
Subsystem: S-adenosyl-L-methionine cycle I

- D-Arabinose5-phosphate <=> D-Ribulose5-phosphate in the cytosol. D-arabinose-5-phosphate aldose-ketose-isomerase (EC 5.3.1.13), encoded by WP_270464368.1.
Subsystem: superpathway of (Kdo)2-lipid A biosynthesis

- H2O + PPi => 2 Phosphate + H+ in the cytosol. diphosphate phosphohydrolase (EC 3.6.1.1), encoded by WP_003863837.1.
Subsystem: (aminomethyl)phosphonate degradation

- ATP + Acetate <=> Acetylphosphate + ADP in the cytosol. ATP:acetate phosphotransferase (EC 2.7.2.1, 2.7.2.15), encoded by WP_118010498.1.
- Phosphate + Acetyl-CoA <=> CoA + Acetylphosphate in the cytosol. acetyl-CoA:phosphate acetyltransferase (EC 2.3.1.8), encoded by WP_003864854.1.
Subsystem: Taurine and hypotaurine metabolism

- Acetaldehyde + NAD + CoA <=> NADH + Acetyl-CoA + H+ in the cytosol. acetaldehyde:NAD+ oxidoreductase (CoA-acetylating) (EC 1.2.1.10), encoded by WP_118357299.1 or WP_270465121.1 or WP_118320546.1.
- 2-Oxoglutarate + L-Phenylalanine <=> L-Glutamate + Phenylpyruvate in the cytosol. L-Phenylalanine:2-oxoglutarate aminotransferase (EC 2.6.1.1, 2.6.1.5, 2.6.1.57), encoded by WP_118325522.1 or WP_270464508.1 or WP_270464122.1 or WP_182374033.1 or WP_118318689.1 or WP_270463959.1 or WP_270464508.1.
Subsystem: Phenylalanine metabolism

- 2 Acetyl-CoA <=> CoA + Acetoacetyl-CoA in the cytosol. Acetyl-CoA:acetyl-CoA C-acetyltransferase (EC 2.3.1.9), encoded by WP_003865001.1 or WP_040466240.1 or WP_003865001.1 or WP_040466240.1.
Subsystem: Fatty Acid Degradation

- L-3-Cyanoalanine + L-Glutamate <=> gamma-Glutamyl-beta-cyanoalanine + H2O in the cytosol. (5-Glutamyl)-peptide:amino-acid 5-glutamyltransferase (EC 2.3.2.2), encoded by WP_270464168.1.
Subsystem: Cyanoamino acid metabolism

- L-Aspartate4-semialdehyde + Pyruvate => Dihydrodipicolinate + 2 H2O + H+ in the cytosol. L-Aspartate-4-semialdehyde hydro-lyase (adding pyruvate and cyclizing) (EC 4.2.1.52), encoded by WP_270464365.1.
Subsystem: L-lysine biosynthesis I

- Glycerol [cytosol] <=> Glycerol [extracellular space]. glycerol transport in/out via diffusion reversible, encoded by WP_270463875.1.
Subsystem: glycerol degradation I

- Riboflavin + ATP => FMN + ADP + H+ in the cytosol. ATP:riboflavin 5'-phosphotransferase (EC 2.7.1.26), encoded by WP_270464680.1.
- ATP + FMN => FAD + PPi in the cytosol. ATP:FMN adenylyltransferase (EC 2.7.7.2), encoded by WP_270464680.1.
Subsystem: Riboflavin metabolism

- Sedoheptulose 1,7-bisphosphate <=> D-Erythrose4-phosphate + Glycerone-phosphate in the cytosol. Sedoheptulose 1,7-bisphosphate D-glyceraldehyde-3-phosphate-lyase (EC 4.1.2.-, 4.1.2.13), encoded by WP_118325141.1.
- D-fructose-6-phosphate + Glyceraldehyde3-phosphate <=> D-Xylulose5-phosphate + D-Erythrose4-phosphate in the cytosol. D-Fructose 6-phosphate:D-glyceraldehyde-3-phosphate glycolaldehyde transferase (EC 2.2.1.1), encoded by WP_270463088.1 or WP_270463593.1 or WP_118356888.1 or WP_270464940.1 or WP_270464360.1 or WP_270463554.1 or WP_270464361.1 or WP_270463760.1 or WP_270464941.1 or WP_270463230.1.
Subsystem: Carbon fixation in photosynthetic organisms

- L-Alanine <=> D-Alanine in the cytosol. alanine racemase (EC 5.1.1.1), encoded by WP_003864429.1.
- D-Alanine + 2-Oxoglutarate <=> D-Glutamate + Pyruvate in the cytosol. D-Alanine:2-oxoglutarate aminotransferase (EC 2.6.1.21), encoded by WP_118320893.1.
Subsystem: D-Alanine metabolism

- L-Ascorbate 6-phosphate + H2O => 3-keto-L-gulonate-6-phosphate in the cytosol. L-ascorbate 6-phosphate lactonase (EC 3.1.1.-), encoded by WP_270463084.1.
Subsystem: Ascorbate and aldarate metabolism

- H2O + NAD + NH3 <=> Hydroxylamine + NADH + 2 H+ in the cytosol. ammonia:NAD+ oxidoreductase (EC 1.7.1.10, 1.7.99.1), encoded by WP_270463727.1.
- Carbamate + 2 H+ => CO2 + NH3 in the cytosol. carbamate hydro-lyase (EC 3.5.1.110, 4.2.1.104), no gene assigned.
Subsystem: Nitrogen metabolism

- tRNA(Pro) + ATP + L-Proline => L-Prolyl-tRNA(Pro) + PPi + AMP + 2 H+ in the cytosol. L-Proline:tRNA(Pro) ligase (AMP-forming) (EC 6.1.1.15), encoded by WP_270464620.1.
Subsystem: Aminoacyl-tRNA biosynthesis

- Farnesyldiphosphate + Isopentenyldiphosphate => trans,trans,cis-Geranylgeranyl diphosphate + PPi + H+ in the cytosol. Farnesyl diphosphate:Isopentenyl diphosphate farnesyl cistransferase (EC 2.5.1.-), encoded by WP_195234305.1.
Subsystem: rubber biosynthesis

- Butanal + NADH + H+ <=> n-Butanol + NAD in the cytosol. rxn02527 (EC 1.1.1.-), encoded by WP_270464586.1.
Subsystem: Butanoate metabolism

- Phosphoenolpyruvate + Glycerone <=> Pyruvate + Glycerone-phosphate in the cytosol. Phosphoenolpyruvate:glycerone phosphotransferase (EC 2.7.1.121), encoded by WP_003866017.1.
Subsystem: glycerol degradation V

- GSH + H2O <=> L-Glutamate + Cys-Gly in the cytosol. glutathione gamma-glutamylaminopeptidase (EC 2.3.2.2, 3.4.19.13), encoded by WP_270464168.1.
- H2O + Cys-Gly <=> Glycine + L-Cysteine in the cytosol. L-cysteinylglycine dipeptidase (EC 3.4.11.1, 3.4.11.2, 3.4.11.23), encoded by WP_270464401.1 or WP_270464401.1 or WP_118012115.1 or WP_270464603.1 or WP_270464661.1.
Subsystem: Glutathione metabolism

- ADP [cytosol] + Phosphate [cytosol] + 4 H+ [extracellular space] <=> H2O [cytosol] + ATP [cytosol] + 3 H+ [cytosol]. F(1)-ATPase (EC 3.6.3.14, 7.1.2.2), encoded by (WP_003864772.1 and (WP_118320299.1 or WP_003864769.1) and (WP_270465090.1 or WP_227976480.1) and (WP_003865655.1 or WP_003864768.1) and (WP_270465092.1 or WP_040466149.1)) or WP_003864773.1 or WP_270465094.1 or WP_003864775.1 or WP_040466409.1 or WP_003864774.1.
- ADP [cytosol] + Phosphate [cytosol] + 4 H+ [extracellular space] => H2O [cytosol] + ATP [cytosol] + 3 H+ [cytosol]. coupling factors (F0, F1 and CF1) (EC 3.6.3.14, 7.1.2.2), no gene assigned.
Subsystem: ATP biosynthesis

- Ala-Ala + H2O <=> 2 D-Alanine in the cytosol. D-Ala-D-Ala dipeptidase (EC 3.4.13.22, 3.4.17.14), encoded by WP_270463728.1.
Subsystem: vancomycin resistance I

- Geranylgeranyl diphosphate + Isopentenyldiphosphate => pendp + PPi + H+ in the cytosol. geranylgeranyl-diphosphate:isopentenyl-diphosphate transtransferase (EC 2.5.1.81), encoded by WP_270464712.1.
Subsystem: ophiobolin F biosynthesis

- 3-phosphoadenylylsulfate + trdrd => Adenosine 3-5-bisphosphate + H+ + Sulfite + trdox in the cytosol. adenosine 3',5'-bisphosphate,sulfite:oxidized-thioredoxin oxidoreductase (3'-phosphoadenosine-5'-phosphosulfate -forming) (EC 1.8.4.8), encoded by WP_040466483.1.
- 2 Cytochrome c3+ + H2S => H+ + S + 2 Cytochrome c2+ in the cytosol. hydrogen-sulfide:flavocytochrome c oxidoreductase (EC 1.8.2.3), no gene assigned.
Subsystem: Sulfur metabolism

- UDP-N-acetylglucosamine + Undecaprenylphosphate <=> Undecaprenyl diphospho N-acetyl-glucosamine + UMP in the cytosol. UDP-N-acetyl-D-glucosamine:undecaprenyl-phosphate N-acetyl-D-glucosamine phosphotransferase (EC 2.7.8.33), encoded by WP_003866177.1.
Subsystem: enterobacterial common antigen biosynthesis

- Selenide + H2O + ATP => Selenophosphate + Phosphate + AMP + 2 H+ in the cytosol. ATP:selenide, water phosphotransferase (EC 2.7.9.3), encoded by WP_270464094.1.
Subsystem: Selenocompound metabolism

- L-Ascorbate [extracellular space] + Phosphoenolpyruvate [cytosol] <=> Pyruvate [cytosol] + L-Ascorbate 6-phosphate [cytosol]. L-ascorbate transport via PEP:Pyr PTS (periplasm), encoded by WP_117925467.1 or WP_118357231.1 or WP_118320326.1 or WP_217293152.1 or WP_118012006.1.
Subsystem: L-ascorbate degradation I (bacterial, anaerobic)

- beta-Alanine + NADH + 2 H+ <=> 3-Aminopropanal + H2O + NAD in the cytosol. 3-aminopropanal:NAD+ oxidoreductase (EC 1.2.1.-, 1.2.1.19, 1.2.1.3), encoded by WP_270463258.1.
Subsystem: beta-Alanine metabolism

- ATP + Sedoheptulose7-phosphate => ADP + H+ + Sedoheptulose 1,7-bisphosphate in the cytosol. ATP:Sedoheptulose 7-phosphate 1-phosphotransferase (EC 2.7.1.11), encoded by WP_003864866.1.
Subsystem: sedoheptulose bisphosphate bypass

- (2R,5Z)-4-methyl-5-[2-(phosphonatooxy)ethylidene]-2,5-dihydro-1,3-thiazole-2-carboxylate + 2 H+ + 4-Amino-2-methyl-5-diphosphomethylpyrimidine => CO2 + PPi + Thiamine phosphate in the cytosol. thiamin phosphate synthase (EC 2.5.1.3), encoded by WP_118319637.1.
Subsystem: thiamine diphosphate biosynthesis I (E. coli)

- CTP + Mo-molybdopterin <=> MCD + PPi in the cytosol. molybdenum cofactor cytidylyltransferase (EC 2.7.7.76), encoded by WP_118357400.1.
Subsystem: cytidylyl molybdenum cofactor biosynthesis

- H2O + H+ + 5-Methylthioadenosine => 5'-Deoxy-5'-methylthioinosine + NH3 in the cytosol. S-methyl-5'-thioadenosine amidohydrolase (EC 3.5.4.31), encoded by WP_270464114.1 or WP_270464114.1.
Subsystem: S-methyl-5'-thioadenosine degradation III

- Oxidized-flavodoxins + H2O + 1-Hydroxy-2-methyl-2-butenyl 4-diphosphate <=> Reduced-flavodoxins + 2 H+ + 2-C-methyl-D-erythritol2-4-cyclodiphosphate in the cytosol. rxn43581_c0 (EC 1.17.7.3), encoded by WP_118010661.1.
Subsystem: methylerythritol phosphate pathway I

- Phosphate + Maltotetraose => Glucose-1-phosphate + Amylotriose in the cytosol. maltodextrin phosphorylase (EC 2.4.1.1), encoded by WP_003864208.1.
Subsystem: glycogen degradation I

- 2-isopropyl-3-oxosuccinate + H+ => CO2 + 4MOP in the cytosol. 2-Oxo-4-methyl-3-carboxypentanoate decarboxylation, no gene assigned.
Subsystem: Valine, leucine and isoleucine biosynthesis

- 2-Amino-3-carboxymuconate semialdehyde => H2O + Quinolinate in the cytosol. rxn02989, no gene assigned.
Subsystem: Tryptophan metabolism

- H2O2 + 2-Oxo-6-aminocaproate => 5-Aminopentanoate + H2O + CO2 in the cytosol. RXN-8243, no gene assigned.
Subsystem: L-lysine degradation VII

- UDP-N-acetyl-D-mannosamine + Undecaprenyl diphospho N-acetyl-glucosamine => UDP + N-Acetyl-beta-D-mannosaminyl-1,4-N-acetyl-D- glucosaminyldiphosphoundecaprenol in the cytosol. UDP-N-acetyl-D-mannosamine:N-acetyl-beta-D-glucosaminyldiphosphoundecaprenol beta-1,4-N-acetylmannosaminyltransferase (EC 2.4.1.187), no gene assigned.
Subsystem: poly(ribitol phosphate) wall teichoic acid biosynthesis I (B. subtilis)

- 8-Amino-7-oxononanoate + S-Adenosyl-L-methionine => 7-8-Diaminononanoate + S-Adenosyl-4-methylthio-2-oxobutanoate in the cytosol. S-Adenosyl-L-methionine:8-amino-7-oxononanoate aminotransferase (EC 2.6.1.62), no gene assigned.
- ATP + CO2 + 7-8-Diaminononanoate => ADP + Phosphate + 3 H+ + Dethiobiotin in the cytosol. 7,8-Diaminononanoate:carbon-dioxide cyclo-ligase (EC 6.3.3.3), no gene assigned.
Subsystem: Biotin metabolism

- UDP + Trehalose 6-phosphate => UDP-glucose + D-glucose-6-phosphate in the cytosol. UDPglucose:D-glucose-6-phosphate 1-alpha-D-glucosyltransferase (EC 2.4.1.15), no gene assigned.
Subsystem: trehalose biosynthesis I

- L-Glutamine + ribose-5-phosphate + Glyceraldehyde3-phosphate => 3 H2O + Phosphate + Pyridoxal phosphate + L-Glutamate + H+ in the cytosol. pyridoxal 5'-phosphate synthase (glutamine hydrolyzing) (EC 4.3.3.6), no gene assigned.
Subsystem: pyridoxal 5'-phosphate biosynthesis II

- Enoylglutaryl-ACP-methyl-esters + NADPH + H+ => Glutaryl-ACP-methyl-esters + NADP in the cytosol. RXN-11478 (EC 1.3.1.10), no gene assigned.
- NAD + Glutaryl-ACP-methyl-esters => NADH + H+ + Enoylglutaryl-ACP-methyl-esters in the cytosol. rxn46124_c0, no gene assigned.
Subsystem: biotin biosynthesis I

- Pyruvate + L-Histidine => L-Alanine in the cytosol. rxn45106_c0 (EC 2.6.1.58), no gene assigned.
Subsystem: L-histidine degradation V

- Dehydroalanine => 2-iminiopropanoate in the cytosol. rxn41492_c0, no gene assigned.
- H2O + 2-iminiopropanoate => NH3 + Pyruvate in the cytosol. rxn44493_c0, no gene assigned.
Subsystem: L-methionine biosynthesis I

- L-Cysteine => H+ + H2S + Dehydroalanine in the cytosol. rxn47875_c0, no gene assigned.
Subsystem: L-cysteine degradation II